Riboflavin metabolism in Saccharomyces cerevisiae S288C
Subsystem of The Consensus Genome-Scale Metabolic Model of Yeast (hongzhonglu/digital_cell_course), a genome-scale metabolic model of Saccharomyces cerevisiae S288C. It holds 10 reactions and 8 genes.

1. 3,4-dihydroxy-2-butanone-4-phosphate synthase (r_0038), EC 4.1.99.12
   D-ribulose 5-phosphate => 2-hydroxy-3-oxobutyl phosphate + formate + H+  (cytoplasm)
   Genes: RIB3
   Evidence: PMID 12595523
   KEGG R07281; MetaNetX MNXR97178

2. riboflavin synthase (r_0967), EC 2.5.1.78
   2-hydroxy-3-oxobutyl phosphate + 5-amino-6-(D-ribitylamino)uracil => 6,7-dimethyl-8-(1-D-ribityl)lumazine + H+ + 2 H2O + phosphate  (cytoplasm)
   Genes: RIB4
   KEGG R04457; MetaNetX MNXR97501
   Note: model.S(601,738) curated (PR #222)

3. riboflavin synthase (r_0968), EC 2.5.1.9
   2 6,7-dimethyl-8-(1-D-ribityl)lumazine + H+ => 5-amino-6-(D-ribitylamino)uracil + riboflavin  (cytoplasm)
   Genes: RIB5
   KEGG R00066; MetaNetX MNXR103430
   Note: model.S(601,739) curated (PR #222)

4. riboflavin-5-phosphate phosphohydrolase (r_4216), EC 3.1.3.2
   FMN + H2O <=> phosphate + riboflavin  (cytoplasm)
   Genes: DIA3
   KEGG R00548; MetaNetX MNXR95393
   Note: added after new annotation (PR #142)

5. FMN adenylyltransferase (r_0440), EC 2.7.7.2
   ATP + FMN + H+ => diphosphate + FAD  (cytoplasm)
   Genes: FAD1
   KEGG R00161; MetaNetX MNXR95501

6. GTP cyclohydrolase II (r_0525), EC 3.5.4.25
   GTP + 3 H2O => 2,5-diamino-4-hydroxy-6-(5-phosphoribosylamino)pyrimidine + diphosphate + formate + 2 H+  (cytoplasm)
   Genes: RIB1
   KEGG R00425; MetaNetX MNXR100455

7. 2,5-diamino-6-ribosylamino-4(3H)-pyrimidinone 5'-phosphate reductase (NADPH) (r_0015), EC 1.1.1.302
   2,5-diamino-4-hydroxy-6-(5-phosphoribosylamino)pyrimidine + H+ + NADPH => 2,5-diamino-6-(5-phosphono)ribitylamino-4(3H)-pyrimidinone + NADP(+)  (cytoplasm)
   Genes: RIB7
   Evidence: PMID 9068650
   KEGG R09376; MetaNetX MNXR112804

8. 2,5-diamino-6-ribitylamino-4(3H)-pyrimidinone 5'-phosphate deaminase (r_0014), EC 3.5.4.26, 5.4.99.28
   2,5-diamino-6-(5-phosphono)ribitylamino-4(3H)-pyrimidinone + H+ + H2O => 5-amino-6-(5-phosphoribitylamino)uracil + ammonium  (cytoplasm)
   Genes: RIB2
   Evidence: PMID 9068650
   KEGG R09377; MetaNetX MNXR112805
   Note: KEGG ID curated (PR #220)

9. pyrimidine phosphatase (r_2030)
   5-amino-6-(5-phosphoribitylamino)uracil + H2O => 5-amino-6-(D-ribitylamino)uracil + phosphate  (cytoplasm)
   KEGG R07280; MetaNetX MNXR96145

10. FMN adenylyltransferase (r_1790)
   ATP + FMN + H+ => diphosphate + FAD  (mitochondrion)
   Genes: FAD1
   KEGG R00161; MetaNetX MNXR95501

Genes: RIB2, RIB7, RIB3, FAD1, RIB1, RIB4, RIB5, DIA3